One subsystem of AGORA2 Yersinia enterocolitica subsp palearctica YE P1, a genome-scale metabolic model of Yersinia enterocolitica subsp palearctica YE P1, version 2.01: 4 reactions and 4 genes.

- (Hydroxymethylphenyl)succinyl-CoA + NAD+ <-> Benzoylsuccinyl-CoA + H+ + NADH in the cytosol. (3S)-3-Hydroxyacyl-CoA:NAD+ oxidoreductase, encoded by YEP1_RS19740 or YEP1_RS04605.
- 3-Methylbenzaldehyde + H2O + NADP+ <-> 2 H+ + m-toluate + NADPH in the cytosol. 3-Methylbenzaldehyde: NADP+ Oxidoreductase, encoded by WP_005157070.1.
- Benzaldehyde + H2O + NADP+ <-> benzoate + 2 H+ + NADPH in the cytosol. benzaldehyde:NADP+ oxidoreductase, encoded by WP_005157070.1.
- 4-Methylmuconolactone <-> 3-Methylmuconolactone in the cytosol. 4-Carboxymethyl-4-methylbut-2-en-1,4-olide methylmutase, encoded by WP_005158268.1.

Genes: YEP1_RS19740, YEP1_RS04605, WP_005157070.1, WP_005158268.1

Subsystem: Toluene degradation